AGORA 1.03 Ruminococcus flavefaciens FD-1: Terpenoid backbone biosynthesis
Organism: Ruminococcus flavefaciens FD-1
12 reactions and 10 genes.

- Glyceraldehyde 3-phosphate + proton + pyruvate => carbon dioxide + 1-deoxy-D-xylulose 5-phosphate in the cytosol. 1-deoxy-D-xylulose 5-phosphate synthase (EC 2.2.1.7), encoded by 641112.4.peg.3166 or 641112.4.peg.596.
- 1-deoxy-D-xylulose 5-phosphate + proton + Nicotinamide adenine dinucleotide phosphate - reduced <=> 2-C-methyl-D-erythritol 4-phosphate + Nicotinamide adenine dinucleotide phosphate in the cytosol. 1-deoxy-D-xylulose reductoisomerase, reversible, encoded by g.2724.peg.1672.
- 2-C-methyl-D-erythritol 4-phosphate + CTP + proton => 4-(cytidine 5-diphospho)-2-C-methyl-D-erythritol + Diphosphate in the cytosol. 2-C-methyl-D-erythritol 4-phosphate cytidylyltransferase (EC 2.7.7.60), encoded by g.2724.peg.125 or g.2724.peg.2129.
- 4-(cytidine 5-diphospho)-2-C-methyl-D-erythritol + ATP => 2-phospho-4-(cytidine 5-diphospho)-2-C-methyl-D-erythritol + ADP + proton in the cytosol. 4-(cytidine 5-diphospho)-2-C-methyl-D-erythritol kinase (EC 2.7.1.148), encoded by g.2724.peg.2082.
- 2-phospho-4-(cytidine 5-diphospho)-2-C-methyl-D-erythritol => 2-C-methyl-D-erythritol 2,4-cyclodiphosphate + CMP in the cytosol. 2-C-methyl-D-erythritol 2,4-cyclodiphosphate synthase (EC 4.6.1.12), encoded by g.2724.peg.2283.
- 2-C-methyl-D-erythritol 2,4-cyclodiphosphate + Nicotinamide adenine dinucleotide - reduced => 1-hydroxy-2-methyl-2-(E)-butenyl 4-diphosphate + Water + Nicotinamide adenine dinucleotide in the cytosol. 2C-methyl-D-erythritol 2,4 cyclodiphosphate dehydratase, encoded by g.2724.peg.1235.
- 1-hydroxy-2-methyl-2-(E)-butenyl 4-diphosphate + proton + Nicotinamide adenine dinucleotide - reduced => Dimethylallyl diphosphate + Water + Nicotinamide adenine dinucleotide in the cytosol. 1-hydroxy-2-methyl-2-(E)-butenyl 4-diphosphate reductase (dmpp) (EC 1.17.1.2), no gene assigned.
- 1-hydroxy-2-methyl-2-(E)-butenyl 4-diphosphate + proton + Nicotinamide adenine dinucleotide - reduced => Water + Isopentenyl diphosphate + Nicotinamide adenine dinucleotide in the cytosol. 1-hydroxy-2-methyl-2-(E)-butenyl 4-diphosphate reductase (ipdp) (EC 1.17.1.2), encoded by unknown gene.
- 2-trans,6-trans,10-trans-geranylgeranyl diphosphate(3-) + Isopentenyl diphosphate => all-trans-Pentaprenyl diphosphate + Diphosphate in the cytosol. geranylgeranyltranstransferase (EC 2.5.1.81), encoded by ((g.2724.peg.3756)) or ((g.2724.peg.2308)).
- Isopentenyl diphosphate + all-trans-Pentaprenyl diphosphate => all-trans-Hexaprenyl diphosphate + Diphosphate in the cytosol. trans-pentaprenyltranstransferase (EC 2.5.1.-), encoded by ((g.2724.peg.3756)) or ((g.2724.peg.2308)).
- all-trans-Hexaprenyl diphosphate + Isopentenyl diphosphate => all-trans-Heptaprenyl diphosphate + Diphosphate in the cytosol. trans-hexaprenyltranstransferase (EC 2.5.1.-), encoded by ((g.2724.peg.3756)) or ((g.2724.peg.2308)).
- all-trans-Heptaprenyl diphosphate + Isopentenyl diphosphate => all-trans-Octaprenyl diphosphate + Diphosphate in the cytosol. all-trans-Heptaprenyltransferase, encoded by g.2724.peg.3756.

Genes: g.2724.peg.2082, g.2724.peg.1672, 641112.4.peg.3166, 641112.4.peg.596, g.2724.peg.3756, g.2724.peg.2308, g.2724.peg.1235, g.2724.peg.2283, g.2724.peg.125, g.2724.peg.2129